Path2Models BMID000000141546: Pentose phosphate pathway
Organism: Methanocaldococcus fervens (strain DSM 4213 / JCM 157852 / AG86)
16 reactions and 28 genes.
The model assigns no subsystems; reactions are grouped by the KEGG pathway of their KEGG reaction, so a group may be only a fragment of its pathway. Arrows are two-way because the pipeline did not curate directions.

reaction | equation | compartment | EC | gene rule | PMID
MNXR2184_i: D-fructose-1,6-bisphosphate D-glyceraldehyde-3-phosphate-lyase (glycerone-phosphate-forming) | D-fructofuranose 1,6-bisphosphate(4-) ⇌ D-glyceraldehyde 3-phosphate + glycerone phosphate | intracellular | 4.1.2.13 | fbp or MEFER_RS03310 or MEFER_RS06040 or MetaCyc_GHUI_672_MONOMER or MetaCyc_GHUI_1228_MONOMER | -
MNXR56324_i: Sedoheptulose-7-phosphate:D-glyceraldehyde-3-phosphate glycolaldehyde transferase | sedoheptulose 7-phosphate(2-) + D-glyceraldehyde 3-phosphate ⇌ D-xylulose 5-phosphate(2-) + D-ribose 5-phosphate | intracellular | 2.2.1.1 | MEFER_RS03100 or MEFER_RS03110 or MetaCyc_GHUI_630_MONOMER or MetaCyc_GHUI_632_MONOMER | -
MNXR55861_i: ATP:D-ribose-5-phosphate diphosphotransferase | H(+) + AMP + 5-phosphoribosyl diphosphate ⇌ ATP + D-ribose 5-phosphate | intracellular | 2.7.6.1 | MEFER_RS06865 or MetaCyc_GHUI_1396_MONOMER | -
MNXR55894_i: D-ribose-5-phosphate aldose-ketose-isomerase | D-ribulose 5-phosphate(2-) ⇌ D-ribose 5-phosphate | intracellular | 5.3.1.20, 5.3.1.6 | rpiA or MetaCyc_GHUI_1563_MONOMER | -
MNXR4653_i: D-Ribulose-5-phosphate 3-epimerase | D-xylulose 5-phosphate(2-) ⇌ D-ribulose 5-phosphate(2-) | intracellular | 5.1.3.1 | rpe or MetaCyc_GHUI_631_MONOMER | -
MNXR5933_i: D-arabino-hex-3-ulose-6-phosphate formaldehyde-lyase (D-ribulose-5-phosphate-forming) | D-ribulose 5-phosphate(2-) + formaldehyde ⇌ D-arabino-hex-3-ulose 6-phosphate(2-) | intracellular | 4.1.2.-, 4.1.2.43 | MEFER_RS01290 or MEFER_RS05125 or MetaCyc_GHUI_1041_MONOMER | -
MNXR36673_i: D-arabino-hex-3-ulose-6-phosphate isomerase | beta-D-fructofuranose 6-phosphate(2-) ⇌ D-arabino-hex-3-ulose 6-phosphate(2-) | intracellular | 5.3.1.27 | hxlB or MetaCyc_GHUI_381_MONOMER | -
MNXR35646_i: D-Fructose 6-phosphate:D-glyceraldehyde-3-phosphate glycolaldehyde transferase | D-xylulose 5-phosphate(2-) + D-erythrose 4-phosphate(2-) ⇌ D-glyceraldehyde 3-phosphate + beta-D-fructofuranose 6-phosphate(2-) | intracellular | 2.2.1.1 | MEFER_RS03100 or MEFER_RS03110 or MetaCyc_GHUI_630_MONOMER or MetaCyc_GHUI_632_MONOMER | -
MNXR35645_i: sedoheptulose-7-phosphate:D-glyceraldehyde-3-phosphate glyceronetransferase | D-erythrose 4-phosphate(2-) + beta-D-fructofuranose 6-phosphate(2-) ⇌ sedoheptulose 7-phosphate(2-) + D-glyceraldehyde 3-phosphate | intracellular | 2.2.1.2 | fsa or MetaCyc_GHUI_864_MONOMER | -
MNXR6972_i: D-glyceraldehyde 3-phosphate:NADP+ oxidoreductase | H2O + NADP(+) + D-glyceraldehyde 3-phosphate ⇌ 2 H(+) + 3-phospho-D-glycerate + NADPH | intracellular | 1.2.1.9 | MEFER_RS01155 | -
MNXR39683_i: D-Fructose-1,6-bisphosphate 1-phosphohydrolase | H2O + D-fructofuranose 1,6-bisphosphate(4-) ⇌ beta-D-fructofuranose 6-phosphate(2-) + phosphate | intracellular | 3.1.3.11 | fbp or pfkC | -
MNXR35757_i: alpha-D-Glucose 6-phosphate ketol-isomerase | beta-D-fructofuranose 6-phosphate(2-) ⇌ alpha-D-glucose 6-phosphate(2-) | intracellular | 5.3.1.9 | pgi or MetaCyc_GHUI_1561_MONOMER | -
MNXR6501_i: alpha-D-Glucose 6-phosphate ketol-isomerase | alpha-D-glucose 6-phosphate(2-) ⇌ beta-D-glucose 6-phosphate(2-) | intracellular | 5.1.3.15, 5.3.1.9 | pgi | -
MNXR39702_i: ADP:D-fructose-6-phosphate 1-phosphotransferase | H(+) + AMP + D-fructofuranose 1,6-bisphosphate(4-) ⇌ ADP + beta-D-fructofuranose 6-phosphate(2-) | intracellular | 2.7.1.146 | pfkC or fbp or MetaCyc_GHUI_1562_MONOMER | -
MNXR39694_i: ATP:D-fructose-6-phosphate 1-phosphotransferase | H(+) + D-fructofuranose 1,6-bisphosphate(4-) + ADP ⇌ ATP + beta-D-fructofuranose 6-phosphate(2-) | intracellular | 2.7.1.11 | fbp or pfkC | -
MNXR2757_i: ATP:(R)-glycerate 2-phosphotransferase | H(+) + 2-phospho-D-glycerate + ADP ⇌ D-glycerate + ATP | intracellular | 2.7.1.165, 2.7.1.31 | MetaCyc_GHUI_1501_MONOMER | -